One subsystem of NT5013 (franciscozorrilla/melanie_screen_GEMs), a genome-scale metabolic model of an organism or community that the file does not name: 15 reactions and 24 genes.
The model file names no subsystems; reactions are grouped by the subsystem or pathway that their identifiers have in BiGG, VMH, KEGG or MetaCyc, so a group may be only a fragment of its pathway.

- D-Glycerate 2-phosphate <-> H2O + Phosphoenolpyruvate in the cytosol. Enolase (EC 4.2.1.11), encoded by NZ_CABKNR010000013_1_222.
- ADP + H+ + Phosphoenolpyruvate -> ATP + Pyruvate in the cytosol. Pyruvate kinase (EC 2.7.1.40), encoded by NZ_CABKNR010000011_1_647.
- ATP + D-Glucose -> ADP + D-Glucose 6-phosphate + H+ in the cytosol. Hexokinase (D-glucose:ATP) (EC 2.7.1.2), encoded by NZ_CABKNR010000011_1_957.
- D-Glucose 6-phosphate <-> D-Fructose 6-phosphate in the cytosol. Glucose-6-phosphate isomerase (EC 5.3.1.9), encoded by NZ_CABKNR010000010_1_26.
- ATP + D-Fructose 6-phosphate -> ADP + D-Fructose 1,6-bisphosphate + H+ in the cytosol. Phosphofructokinase (EC 2.7.1.11), encoded by NZ_CABKNR010000011_1_951 or NZ_CABKNR010000016_1_239.
- D-Fructose 1,6-bisphosphate <-> Dihydroxyacetone phosphate + Glyceraldehyde 3-phosphate in the cytosol. Fructose-bisphosphate aldolase (EC 4.1.2.13), encoded by NZ_CABKNR010000011_1_1080.
- Dihydroxyacetone phosphate <-> Glyceraldehyde 3-phosphate in the cytosol. Triose-phosphate isomerase (EC 5.3.1.1), encoded by NZ_CABKNR010000011_1_211.
- Glyceraldehyde 3-phosphate + NAD+ + Phosphate <-> 3-Phospho-D-glyceroyl phosphate + H+ + NADH in the cytosol. Glyceraldehyde-3-phosphate dehydrogenase (EC 1.2.1.59), encoded by NZ_CABKNR010000011_1_213.
- 3-Phospho-D-glycerate + ATP <-> 3-Phospho-D-glyceroyl phosphate + ADP in the cytosol. Phosphoglycerate kinase (EC 2.7.2.3), encoded by NZ_CABKNR010000011_1_212.
- D-Glycerate 2-phosphate <-> 3-Phospho-D-glycerate in the cytosol. Phosphoglycerate mutase (EC 5.4.2.12), encoded by NZ_CABKNR010000011_1_1038 or NZ_CABKNR010000011_1_203 or NZ_CABKNR010000011_1_779 or NZ_CABKNR010000012_1_10 or NZ_CABKNR010000016_1_343.
- Glycogen -> Branching glycogen in the cytosol. 1,4-alpha-glucan branching enzyme (glycogen -> bglycogen) (EC 2.4.1.18), encoded by NZ_CABKNR010000010_1_51.
- Branching glycogen + Phosphate -> D-Glucose 1-phosphate in the cytosol. Glycogen phosphorylase (EC 2.4.1.1), encoded by NZ_CABKNR010000014_1_82 or NZ_CABKNR010000016_1_202.
- ATP + D-Glucose 1-phosphate + H+ -> ADPglucose + Diphosphate in the cytosol. Glucose-1-phosphate adenylyltransferase (EC 2.7.7.27), encoded by NZ_CABKNR010000011_1_772 or NZ_CABKNR010000015_1_109 or NZ_CABKNR010000015_1_110.
- ADPglucose -> ADP + Glycogen + H+ in the cytosol. Glycogen synthase (ADPGlc) (EC 2.4.1.21), encoded by NZ_CABKNR010000011_1_767 or NZ_CABKNR010000016_1_100.
- Glycogen + Phosphate -> D-Glucose 1-phosphate in the cytosol. Glycogen phosphorylase, encoded by NZ_CABKNR010000010_1_51 or NZ_CABKNR010000011_1_990 or NZ_CABKNR010000014_1_82 or NZ_CABKNR010000016_1_202.

Genes: NZ_CABKNR010000013_1_222, NZ_CABKNR010000011_1_1080, NZ_CABKNR010000011_1_213, NZ_CABKNR010000010_1_51, NZ_CABKNR010000011_1_990, NZ_CABKNR010000014_1_82, NZ_CABKNR010000016_1_202, NZ_CABKNR010000011_1_767, NZ_CABKNR010000016_1_100, NZ_CABKNR010000011_1_772, NZ_CABKNR010000015_1_109, NZ_CABKNR010000015_1_110, NZ_CABKNR010000011_1_957, NZ_CABKNR010000011_1_951, NZ_CABKNR010000016_1_239, NZ_CABKNR010000010_1_26, NZ_CABKNR010000011_1_212, NZ_CABKNR010000011_1_1038, NZ_CABKNR010000011_1_203, NZ_CABKNR010000011_1_779, NZ_CABKNR010000012_1_10, NZ_CABKNR010000016_1_343, NZ_CABKNR010000011_1_647, NZ_CABKNR010000011_1_211

Subsystem: Glycolysis / Gluconeogenesis